Reactions with no subsystem in Eubacterium limosum KIST612
Subsystem of AGORA2 Eubacterium limosum KIST612, a genome-scale metabolic model of Eubacterium limosum KIST612, version 2.01. It holds 6 reactions and 15 genes.

1. ATP synthase (four protons for one ATP) (ATPS4r), EC 3.6.3.14
   ADP [cytosol] + 4 H+ [extracellular space] + phosphate [cytosol] <=> ATP [cytosol] + H2O [cytosol] + 3 H+ [cytosol]
   Genes: (903814.3.peg.2012 and 903814.3.peg.2013 and 903814.3.peg.2014 and 903814.3.peg.2015 and 903814.3.peg.2017 and 903814.3.peg.2018 and 903814.3.peg.2019) or (903814.3.peg.2228 and 903814.3.peg.2229 and 903814.3.peg.2230 and 903814.3.peg.2233 and 903814.3.peg.2234)

2. flavin reductase (NAD) (FLVRx), EC 1.5.1.36, 1.5.1.41
   H+ + NADH + Riboflavin => NAD+ + Reduced riboflavin  (cytosol)
   Genes: g.3647.peg.2100

3. hydrogen:ferredoxin oxidoreductase (HYD4), EC 1.12.7.2
   Reduced ferredoxin => Oxidized ferredoxin + Hydrogen  (cytosol)

4. nitrite Reductase (NADH) (NTRIR2x), EC 1.7.1.15
   5 H+ + 3 NADH + Nitrite => 2 H2O + 3 NAD+ + Ammonium  (cytosol)
   Genes: 903814.3.3893_53.peg or 903814.3.3894_54.peg

5. Nitrite reductase (NADP) (NTRIR2y), EC 1.7.1.4
   5 H+ + 3 NADPH + Nitrite => 2 H2O + 3 NADP+ + Ammonium  (cytosol)
   Genes: 903814.3.3893_53.peg or 903814.3.3894_54.peg

6. biomass192
   0.0079397 10-Formyltetrahydrofolate + 0.0079397 2-Demethylmenaquinone 8 + 0.0079397 5-Methyltetrahydrofolate + 0.0079397 acyl carrier protein + 0.0018061 Peptidoglycan polymer (n subunits) + 0.0079397 Adenosylcobalamin + 0.0018061 Anteisoheptadecanoyllipoteichoic acid (n=24), linked, unsubstituted + 0.0018061 Anteisoheptadecanoyllipoteichoic acid (n=24), linked, N-acetyl-D-glucosamine + 0.0018061 Anteisoheptadecanoyllipoteichoic acid (n=24), linked, D-alanine substituted + 0.0018061 Anteisoheptadecanoyllipoteichoic acid (n=24), linked, glucose substituted + 0.26756 L-alanine + 0.0079397 S-Adenosyl-L-methionine + 0.1934 L-arginine + 0.14833 L-asparagine + 0.14833 L-aspartate + 41.2914 ATP + 0.0079397 calcium(2+) + 0.0079397 Chloride + 0.0085871 cardiolipin (tetraoctadecanoyl, n-C18:0) + 0.0085871 cardiolipin (14-methyl-hexadecanoyl, anteiso-C17) + 0.0085871 cardiolipin (15-methyl-hexadecanoyl, iso-C17) + 0.0079397 CoA + 0.0079397 Co2+ + 0.026124 CTP + 0.0079397 Cu2+ + 0.056954 L-cysteine + 0.014103 dATP + 0.012771 dCTP + 0.012771 dGTP + DNA replication + 0.014103 dTTP + 0.0079397 FAD + 0.0079397 Fe2+ + 0.0079397 Fe3+ + 0.26101 L-glutamine + 0.26101 L-glutamate + 0.40933 Glycine + 0.0018061 glycerol teichoic acid (n=45), linked, unsubstituted + 0.0018061 glycerol teichoic acid (n=45), linked, D-ala substituted + 0.0018061 glycerol teichoic acid (n=45), linked, glucose substituted + 0.0079397 Reduced glutathione + 0.042403 GTP + 41.257 H+ + 0.081948 L-histidine + 0.0018061 Isoheptadecanoyllipoteichoic acid (n=24), linked, unsubstituted + 0.0018061 Isoheptadecanoyllipoteichoic acid (n=24), linked, N-acetyl-D-glucosamine + 0.0018061 Isoheptadecanoyllipoteichoic acid (n=24), linked, D-alanine substituted + 0.0018061 Isoheptadecanoyllipoteichoic acid (n=24), linked, glucose substituted + 0.27043 L-isoleucine + 0.0079397 potassium + 0.34746 L-leucine + 0.3237 L-lysine + 0.1135 L-methionine + 0.0079397 magnesium + 0.0079397 Mn2+ + 0.0079397 Menaquinone 8 + 0.0079397 NAD+ + 0.0079397 NADP+ + 0.0085871 phosphatidylethanolamine (dioctadecanoyl, n-C18:0) + 0.0085871 Phosphatidylethanolamine (14-methyl-hexadecanoyl, anteiso-C17) + 0.0085871 Phosphatidylethanolamine (15-methyl-hexadecanoyl, iso-C17) + 0.0085871 Phosphatidylglycerol (dioctadecanoyl, n-C18:0) + 0.0085871 Phosphatidylglycerol (14-methyl-hexadecanoyl, anteiso-C17) + 0.0085871 Phosphatidylglycerol (15-methyl-hexadecanoyl, iso-C17) + 0.17619 L-phenylalanine + 0.0079397 Protoheme + 0.16103 L-proline + Protein biosynthesis + 0.0079397 Putrescine + 0.0079397 Pyridoxal 5-phosphate + 0.0079397 Ubiquinone-8 + 0.0079397 Riboflavin + RNA transcription + 0.21675 L-serine + 0.0079397 Siroheme + 0.0079397 sulfate + 0.0079397 Spermidine + 0.0018061 Stearoyllipoteichoic acid (n=24), linked, unsubstituted + 0.0018061 Stearoyllipoteichoic acid (n=24), linked, N-acetyl-D-glucosamine + 0.0018061 Stearoyllipoteichoic acid (n=24), linked, D-alanine substituted + 0.0018061 Stearoyllipoteichoic acid (n=24), linked, glucose substituted + 0.0018061 minor teichoic acid (acetylgalactosamine glucose phosphate, n=30) + 0.0079397 5,6,7,8-Tetrahydrofolate + 0.0079397 Thiamine diphosphate + 0.18684 L-threonine + 0.054496 L-tryptophan + 0.11104 L-tyrosine + 0.0018061 Undecaprenyl diphosphate + 0.001806 UDP-D-glucuronate + 0.028225 UTP + 0.30772 L-valine + 0.0079397 Zinc => 0.0072242 Peptidoglycan polymer (n-1 subunits) + 41.257 ADP + 0.0079397 apoprotein + Produced biomass + 0.0079397 Cobinamide + 0.0079397 5,6-Dimethylbenzimidazole + 45.354 H2O + 41.2491 phosphate + 0.18489 Diphosphate  (cytosol)